One subsystem of miBC2022_Anaerotardibacter_muris_CLA_AA_M13-draft (thh32/MiMiC2), a genome-scale metabolic model of an organism or community that the file does not name: 10 reactions and 5 genes.

1. GTP 7,8-8,9-dihydrolase (diphosphate-forming), EC 3.5.4.25
   3 H2O + GTP → 3 H+ + PPi + Formate + 2,5-Diamino-6-(5'-phosphoribosylamino)-4-pyrimidineone  (cytosol)
   Genes: NODE_1_length_475860_cov_74.251346_27900_26707

2. 2,5-Diamino-6-hydroxy-4-(5-phosphoribosylamino)-pyrimidine 2-aminohydrolase, EC 3.5.4.26
   H+ + H2O + 2,5-Diamino-6-(5'-phosphoribosylamino)-4-pyrimidineone → NH3 + 5-Amino-6--5-phosphoribosylaminouracil  (cytosol)
   Genes: NODE_1_length_475860_cov_74.251346_29722_28649

3. 5-amino-6-(5-phosphoribitylamino)uracil:NADP+ 1'-oxidoreductase, EC 1.1.1.193
   NADP + 5-Amino-6--5-phosphoribitylaminouracil ⇌ H+ + NADPH + 5-Amino-6--5-phosphoribosylaminouracil  (cytosol)
   Genes: NODE_1_length_475860_cov_74.251346_29722_28649

4. D-ribulose 5-phosphate formate-lyase (L-3,4-dihydroxybutan-2-one 4-phosphate-forming), EC 4.1.99.12
   D-Ribulose5-phosphate → H+ + Formate + 3-4-dihydroxy-2-butanone4-phosphate  (cytosol)
   Genes: NODE_1_length_475860_cov_74.251346_27897_26707

5. 5-amino-6-(D-ribitylamino)uracil butanedionetransferase, EC 2.5.1.78
   4--1-D-Ribitylamino-5-aminouracil + 3-4-dihydroxy-2-butanone4-phosphate ⇌ H+ + 6-7-Dimethyl-8--1-D-ribityllumazine + 2 H2O + Phosphate  (cytosol)
   Genes: NODE_1_length_475860_cov_74.251346_26613_26155

6. 6,7-Dimethyl-8-(1-D-ribityl)lumazine:6,7-dimethyl-8-(1-D-ribityl)lumazine 2,3-butanediyltransferase, EC 2.5.1.9
   H+ + 2 6-7-Dimethyl-8--1-D-ribityllumazine → Riboflavin + 4--1-D-Ribitylamino-5-aminouracil  (cytosol)
   Genes: NODE_1_length_475860_cov_74.251346_28631_27972

7. ATP:riboflavin 5'-phosphotransferase, EC 2.7.1.26
   Riboflavin + ATP → H+ + ADP + FMN  (cytosol)

8. ATP:FMN adenylyltransferase, EC 2.7.7.2
   ATP + FMN ⇌ PPi + FAD  (cytosol)

9. 2,5-diamino-6-ribitylamino-4(3H)-pyrimidinone 5'-phosphate deaminase, EC 3.5.4.26
   H+ + H2O + 2,5-diamino-6-ribitylamino-4(3H)-pyrimidinone 5'-phosphate → NH3 + 5-Amino-6--5-phosphoribitylaminouracil  (cytosol)
   Genes: NODE_1_length_475860_cov_74.251346_29722_28649

10. pyrimidine phosphatase, EC 3.1.3.104
   H2O + 5-Amino-6--5-phosphoribitylaminouracil → 4--1-D-Ribitylamino-5-aminouracil + Phosphate  (cytosol)

Genes: NODE_1_length_475860_cov_74.251346_28631_27972, NODE_1_length_475860_cov_74.251346_27900_26707, NODE_1_length_475860_cov_74.251346_29722_28649, NODE_1_length_475860_cov_74.251346_26613_26155, NODE_1_length_475860_cov_74.251346_27897_26707

Subsystem: flavin biosynthesis I (bacteria and plants)